A KEGG organism pathway
Organism: Acinetobacter guillouiae (Prokaryotes > Bacteria > other Gammaproteobacteria > Acinetobacter) (part 1 of 3)
Derived from the reference map by orthology, which does not show that the pathway is active here.

## Reaction sequence 1
(1) Benzoate <=> (1R,6S)-1,6-Dihydroxycyclohexa-2,4-diene-1-carboxylate. Benzoate + NADH + H+ + Oxygen <=> (1R,6S)-1,6-Dihydroxycyclohexa-2,4-diene-1-carboxylate + NAD+ (R05621, EC 1.14.12.10). Catalysed by benzoate/toluate 1,2-dioxygenase subunit alpha: benA (AS4_23670); benzoate/toluate 1,2-dioxygenase subunit beta: benB (AS4_23680); benzoate/toluate 1,2-dioxygenase reductase component: benC (AS4_23690).
(2) (1R,6S)-1,6-Dihydroxycyclohexa-2,4-diene-1-carboxylate <=> Catechol. (1R,6S)-1,6-Dihydroxycyclohexa-2,4-diene-1-carboxylate + NAD+ <=> Catechol + NADH + CO2 + H+ (R00813, EC 1.3.1.25). Catalysed by dihydroxycyclohexadiene carboxylate dehydrogenase: benD (AS4_23700).
(3) New starting compound: Toluate <=> cis-1,2-Dihydroxy-4-methylcyclohexa-3,5-diene-1-carboxylate. Toluate + Oxygen + NADH + H+ <=> cis-1,2-Dihydroxy-4-methylcyclohexa-3,5-diene-1-carboxylate + NAD+ (R05290, EC 1.14.12.-). Catalysed by benzoate/toluate 1,2-dioxygenase subunit alpha: benA; benzoate/toluate 1,2-dioxygenase subunit beta: benB; benzoate/toluate 1,2-dioxygenase reductase component: benC.
(4) cis-1,2-Dihydroxy-4-methylcyclohexa-3,5-diene-1-carboxylate <=> 4-Methylcatechol. cis-1,2-Dihydroxy-4-methylcyclohexa-3,5-diene-1-carboxylate + NAD+ <=> 4-Methylcatechol + CO2 + NADH + H+ (R05292, EC 1.3.1.67). Catalysed by dihydroxycyclohexadiene carboxylate dehydrogenase: benD.
(5) New starting compound: o-Toluate <=> 1,2-Dihydroxy-6-methylcyclohexa-3,5-dienecarboxylate. o-Toluate + Oxygen + NADH + H+ <=> 1,2-Dihydroxy-6-methylcyclohexa-3,5-dienecarboxylate + NAD+ (R05428, EC 1.14.12.-). Catalysed by benzoate/toluate 1,2-dioxygenase subunit alpha: benA; benzoate/toluate 1,2-dioxygenase subunit beta: benB; benzoate/toluate 1,2-dioxygenase reductase component: benC.
(6) 1,2-Dihydroxy-6-methylcyclohexa-3,5-dienecarboxylate <=> 2,3-Dihydroxytoluene. 1,2-Dihydroxy-6-methylcyclohexa-3,5-dienecarboxylate + NAD+ <=> 2,3-Dihydroxytoluene + NADH + CO2 + H+ (R05314, EC 1.3.1.68). Catalysed by dihydroxycyclohexadiene carboxylate dehydrogenase: benD.
(7) New starting compound: m-Methylbenzoate <=> 1,6-Dihydroxy-5-methylcyclohexa-2,4-dienecarboxylate. m-Methylbenzoate + NADH + Oxygen + H+ <=> 1,6-Dihydroxy-5-methylcyclohexa-2,4-dienecarboxylate + NAD+ (R05665, EC 1.14.12.-). Catalysed by benzoate/toluate 1,2-dioxygenase subunit alpha: benA; benzoate/toluate 1,2-dioxygenase subunit beta: benB; benzoate/toluate 1,2-dioxygenase reductase component: benC.
(8) 1,6-Dihydroxy-5-methylcyclohexa-2,4-dienecarboxylate <=> 2,3-Dihydroxytoluene. 1,6-Dihydroxy-5-methylcyclohexa-2,4-dienecarboxylate + NAD+ <=> 2,3-Dihydroxytoluene + CO2 + NADH + H+ (R05309, EC 1.3.1.-). Catalysed by dihydroxycyclohexadiene carboxylate dehydrogenase: benD.

## Reaction sequence 2
(1) Oxaloacetate + Propanoyl-CoA <=> 2-Methylcitrate. 2-Methylcitrate + CoA <=> Propanoyl-CoA + Oxaloacetate + H2O (R00931, EC 2.3.3.5). Catalysed by 2-methylcitrate synthase: prpC (AS4_20230).
(2) 2-Methylcitrate <=> 2-Methyl-trans-aconitate. 2-Methylcitrate <=> 2-Methyl-trans-aconitate + H2O (R11263, EC 4.2.1.117). Catalysed by 2-methylcitrate dehydratase (2-methyl-trans-aconitate forming): AS4_07590.
(3) 2-Methyl-trans-aconitate <=> (Z)-But-2-ene-1,2,3-tricarboxylate (R11264, EC 5.3.3.-). Catalysed by 2-methylaconitate isomerase: AS4_09630.
(4) (Z)-But-2-ene-1,2,3-tricarboxylate <=> (2S,3R)-3-Hydroxybutane-1,2,3-tricarboxylate. (2S,3R)-3-Hydroxybutane-1,2,3-tricarboxylate <=> (Z)-But-2-ene-1,2,3-tricarboxylate + H2O (R04425, EC 4.2.1.99). Catalysed by aconitate hydratase 2 / 2-methylisocitrate dehydratase: acnB (AS4_19240); aconitate hydratase A / 2-methylisocitrate dehydratase: acnA (AS4_05720).
(5) (2S,3R)-3-Hydroxybutane-1,2,3-tricarboxylate <=> Succinate. (2S,3R)-3-Hydroxybutane-1,2,3-tricarboxylate <=> Pyruvate + Succinate (R00409, EC 4.1.3.30). Catalysed by isocitrate/methylisocitrate lyase: aceA (AS4_08910); methylisocitrate lyase: prpB (AS4_20220).
(6) Succinate <=> Fumarate. Quinone + Succinate <=> Hydroquinone + Fumarate (R02164, EC 1.3.5.1). Catalysed by succinate dehydrogenase flavoprotein subunit: sdhA (AS4_32130); succinate dehydrogenase iron-sulfur subunit: sdhB (AS4_32120); succinate dehydrogenase cytochrome b subunit: sdhC (AS4_32150); succinate dehydrogenase membrane anchor subunit: sdhD (AS4_32140).
(7) Fumarate <=> (S)-Malate. (S)-Malate <=> Fumarate + H2O (R01082, EC 4.2.1.2). Catalysed by fumarate hydratase, class I: fumA (AS4_05570); fumarate hydratase, class II: fumC (AS4_20800).
(8) (S)-Malate <=> Oxaloacetate. (S)-Malate + NAD+ <=> Oxaloacetate + NADH + H+ (R00342, EC 1.1.1.37). Catalysed by malate dehydrogenase: mdh (AS4_05160). Alternatively: (S)-Malate + Quinone <=> Oxaloacetate + Hydroquinone (R00361, EC 1.1.5.4). Catalysed by malate dehydrogenase (quinone): mqo (AS4_19280).

## Reaction sequence 3
(1) D-Fructose 6-phosphate + D-Glyceraldehyde 3-phosphate <=> D-Erythrose 4-phosphate + D-Xylulose 5-phosphate (R01067, EC 2.2.1.1). Catalysed by transketolase: tkt (AS4_25790).
(2) D-Erythrose 4-phosphate + D-Fructose 6-phosphate <=> Sedoheptulose 7-phosphate + D-Glyceraldehyde 3-phosphate. Sedoheptulose 7-phosphate + D-Glyceraldehyde 3-phosphate <=> D-Erythrose 4-phosphate + D-Fructose 6-phosphate (R08575, EC 2.2.1.2). Catalysed by transaldolase: tal (AS4_24890).
(3) Sedoheptulose 7-phosphate + D-Glyceraldehyde 3-phosphate <=> D-Ribose 5-phosphate + D-Xylulose 5-phosphate (R01641, EC 2.2.1.1). Catalysed by transketolase: tkt.
(4) D-Xylulose 5-phosphate <=> D-Ribulose 5-phosphate. D-Ribulose 5-phosphate <=> D-Xylulose 5-phosphate (R01529, EC 5.1.3.1). Catalysed by ribulose-phosphate 3-epimerase: rpe (AS4_35530).
(5) D-Ribulose 5-phosphate <=> D-Ribose 5-phosphate. D-Ribose 5-phosphate <=> D-Ribulose 5-phosphate (R01056, EC 5.3.1.6). Catalysed by ribose 5-phosphate isomerase A: rpiA (AS4_19960).

## Reaction sequence 4
(1) Catechol <=> cis,cis-Muconate. Catechol + Oxygen <=> cis,cis-Muconate (R00817, EC 1.13.11.1). Catalysed by catechol 1,2-dioxygenase: catA (AS4_15590), catA (AS4_16400), catA (AS4_23660).
(2) cis,cis-Muconate <=> (S)-5-Oxo-2,5-dihydrofuran-2-acetate (R06989, EC 5.5.1.1). Catalysed by muconate cycloisomerase: catB (AS4_15550).
(3) (S)-5-Oxo-2,5-dihydrofuran-2-acetate <=> 2-Oxo-2,3-dihydrofuran-5-acetate (R06990, EC 5.3.3.4). Catalysed by muconolactone D-isomerase: catC (AS4_15540).
(4) 2-Oxo-2,3-dihydrofuran-5-acetate <=> 3-Oxoadipate. 2-Oxo-2,3-dihydrofuran-5-acetate + H2O <=> 3-Oxoadipate (R02991, EC 3.1.1.24). Catalysed by 3-oxoadipate enol-lactonase: pcaD (AS4_11840), catD (AS4_15500).

## Reaction sequence 5
(1) Anthranilate <=> Catechol. Anthranilate + Oxygen + NADH + H+ <=> Catechol + Ammonia + CO2 + NAD+ (R00823, EC 1.14.12.1). Catalysed by anthranilate 1,2-dioxygenase (deaminating, decarboxylating) large subunit: antA (AS4_15290); anthranilate 1,2-dioxygenase (deaminating, decarboxylating) small subunit: antB (AS4_15280); anthranilate 1,2-dioxygenase reductase component: antC (AS4_15270). Alternatively: Anthranilate + Oxygen + NADPH + H+ <=> Catechol + Ammonia + CO2 + NADP+ (R00825, EC 1.14.12.1). Catalysed by anthranilate 1,2-dioxygenase (deaminating, decarboxylating) large subunit: antA; anthranilate 1,2-dioxygenase (deaminating, decarboxylating) small subunit: antB; anthranilate 1,2-dioxygenase reductase component: antC.

## Reaction sequence 6
(1) Acetyl-CoA <=> Acetyl phosphate. Acetyl-CoA + Orthophosphate <=> CoA + Acetyl phosphate (R00230, EC 2.3.1.8). Catalysed by phosphate acetyltransferase: pta (AS4_05600).
(2) Acetyl phosphate <=> Acetate. ATP + Acetate <=> ADP + Acetyl phosphate (R00315, EC 2.7.2.1). Catalysed by acetate kinase: ackA (AS4_05610).

## Reaction sequence 7 (genes listed for only part of it)
(1) CO2 + D-Ribulose 1,5-bisphosphate <=> 3-Phospho-D-glycerate. Reaction R00024. No gene is listed for this step.
(2) 3-Phospho-D-glycerate <=> 3-Phospho-D-glyceroyl phosphate. ATP + 3-Phospho-D-glycerate <=> ADP + 3-Phospho-D-glyceroyl phosphate (R01512, EC 2.7.2.3). Catalysed by phosphoglycerate kinase: pgk (AS4_20340).
(3) 3-Phospho-D-glyceroyl phosphate <=> D-Glyceraldehyde 3-phosphate. D-Glyceraldehyde 3-phosphate + Orthophosphate + NAD+ <=> 3-Phospho-D-glyceroyl phosphate + NADH + H+ (R01061, EC 1.2.1.12). Catalysed by glyceraldehyde 3-phosphate dehydrogenase (phosphorylating): gap (AS4_16760), epd (AS4_18070).
(4) D-Glyceraldehyde 3-phosphate <=> Glycerone phosphate (R01015, EC 5.3.1.1). Catalysed by triosephosphate isomerase (TIM): tpiA (AS4_03170).
(5) D-Glyceraldehyde 3-phosphate + Glycerone phosphate <=> D-Fructose 1,6-bisphosphate. D-Fructose 1,6-bisphosphate <=> Glycerone phosphate + D-Glyceraldehyde 3-phosphate (R01068, EC 4.1.2.13). Catalysed by fructose-bisphosphate aldolase, class II: fda (AS4_20360).
(6) D-Fructose 1,6-bisphosphate <=> D-Fructose 6-phosphate. D-Fructose 1,6-bisphosphate + H2O <=> D-Fructose 6-phosphate + Orthophosphate (R00762, EC 3.1.3.11). Catalysed by fructose-1,6-bisphosphatase I: fbp (AS4_28400).
(7) D-Fructose 6-phosphate + D-Glyceraldehyde 3-phosphate <=> D-Erythrose 4-phosphate + D-Xylulose 5-phosphate. Reaction R01067 (tkt), as in step 1 of reaction sequence 3.
(8) D-Erythrose 4-phosphate + Glycerone phosphate <=> Sedoheptulose 1,7-bisphosphate. Sedoheptulose 1,7-bisphosphate <=> Glycerone phosphate + D-Erythrose 4-phosphate (R01829, EC 4.1.2.13). Catalysed by fructose-bisphosphate aldolase, class II: fda.
(9) From the product of step 7: D-Erythrose 4-phosphate + D-Fructose 6-phosphate <=> Sedoheptulose 7-phosphate + D-Glyceraldehyde 3-phosphate. Reaction R08575 (tal), as in step 2 of reaction sequence 3.
(10) From the product of step 8: Sedoheptulose 1,7-bisphosphate <=> Sedoheptulose 7-phosphate. Reaction R01845. No gene is listed for this step.
(11) Sedoheptulose 7-phosphate + D-Glyceraldehyde 3-phosphate <=> D-Ribose 5-phosphate + D-Xylulose 5-phosphate. Reaction R01641 (tkt), as in step 3 of reaction sequence 3.
(12) D-Ribose 5-phosphate <=> D-Ribulose 5-phosphate. Reaction R01056 (rpiA), as in step 5 of reaction sequence 3.
(13) From the product of step 11: D-Xylulose 5-phosphate <=> D-Ribulose 5-phosphate. Reaction R01529 (rpe), as in step 4 of reaction sequence 3.
(14) D-Ribulose 5-phosphate <=> D-Ribulose 1,5-bisphosphate. Reaction R01523. No gene is listed for this step.

## Reaction sequence 8 (genes listed for only part of it)
(1) Acetyl-CoA <=> Pyruvate. Reaction R01196 or R10866. No gene is listed for this step.
(2) Pyruvate <=> Phosphoenolpyruvate. ATP + Pyruvate + H2O <=> AMP + Phosphoenolpyruvate + Orthophosphate (R00199, EC 2.7.9.2). Catalysed by pyruvate, water dikinase: ppsA (AS4_26380).
(3) Phosphoenolpyruvate <=> Oxaloacetate. Orthophosphate + Oxaloacetate <=> H2O + Phosphoenolpyruvate + CO2 (R00345, EC 4.1.1.31). Catalysed by phosphoenolpyruvate carboxylase: ppc (AS4_00450).
(4) Oxaloacetate <=> (S)-Malate. Reaction R00342 (mdh), as in step 8 of reaction sequence 2.
(5) (S)-Malate <=> Fumarate. Reaction R01082 (fumA, fumC), as in step 7 of reaction sequence 2.
(6) Fumarate <=> Succinate. Reaction R02164 (sdhA, sdhB, sdhC, sdhD), as in step 6 of reaction sequence 2.
(7) Succinate <=> Succinyl-CoA. ATP + Succinate + CoA <=> ADP + Orthophosphate + Succinyl-CoA (R00405, EC 6.2.1.5). Catalysed by succinyl-CoA synthetase alpha subunit: sucD (AS4_32070); succinyl-CoA synthetase beta subunit: sucC (AS4_32080).
(8) Succinyl-CoA <=> 2-Oxoglutarate. Reaction R01197. No gene is listed for this step.
(9) 2-Oxoglutarate <=> Isocitrate. Isocitrate + NADP+ <=> 2-Oxoglutarate + CO2 + NADPH + H+ (R00267, EC 1.1.1.42). Catalysed by isocitrate dehydrogenase: icd (AS4_30710), idh (AS4_30740).
(10) Isocitrate <=> cis-Aconitate. Isocitrate <=> cis-Aconitate + H2O (R01900, EC 4.2.1.3). Catalysed by aconitate hydratase: acnA; aconitate hydratase 2 / 2-methylisocitrate dehydratase: acnB.
(11) cis-Aconitate <=> Citrate. Citrate <=> cis-Aconitate + H2O (R01325, EC 4.2.1.3). Catalysed by aconitate hydratase: acnA; aconitate hydratase 2 / 2-methylisocitrate dehydratase: acnB.
(12) Citrate <=> (3S)-Citryl-CoA. Reaction R01322. No gene is listed for this step.
(13) (3S)-Citryl-CoA <=> Oxaloacetate + Acetyl-CoA. Reaction R00354. No gene is listed for this step.

## Reaction sequence 9
(1) Phenylacetic acid <=> Phenylacetyl-CoA. ATP + Phenylacetic acid + CoA <=> AMP + Diphosphate + Phenylacetyl-CoA (R02539, EC 6.2.1.30). Catalysed by phenylacetate-CoA ligase: paaK (AS4_34660).
(2) Phenylacetyl-CoA <=> 2-(1,2-Epoxy-1,2-dihydrophenyl)acetyl-CoA. Phenylacetyl-CoA + Oxygen + NADPH + H+ <=> 2-(1,2-Epoxy-1,2-dihydrophenyl)acetyl-CoA + H2O + NADP+ (R09838, EC 1.14.13.149). Catalysed by ring-1,2-phenylacetyl-CoA epoxidase subunit PaaA: paaA (AS4_34750); ring-1,2-phenylacetyl-CoA epoxidase subunit PaaB: paaB (AS4_34740); ring-1,2-phenylacetyl-CoA epoxidase subunit PaaC: paaC (AS4_34730); ring-1,2-phenylacetyl-CoA epoxidase subunit PaaD: paaD (AS4_34720); ring-1,2-phenylacetyl-CoA epoxidase subunit PaaE: paaE (AS4_34710).
(3) 2-(1,2-Epoxy-1,2-dihydrophenyl)acetyl-CoA <=> 2-Oxepin-2(3H)-ylideneacetyl-CoA (R09837, EC 5.3.3.18). Catalysed by 2-(1,2-epoxy-1,2-dihydrophenyl)acetyl-CoA isomerase: paaG (AS4_16020), AS4_21610, paaG (AS4_32490), paaG (AS4_34690).
(4) 2-Oxepin-2(3H)-ylideneacetyl-CoA <=> 3-Oxo-5,6-dehydrosuberyl-CoA semialdehyde. 2-Oxepin-2(3H)-ylideneacetyl-CoA + H2O <=> 3-Oxo-5,6-dehydrosuberyl-CoA semialdehyde (R09836, EC 3.3.2.12). Catalysed by oxepin-CoA hydrolase / 3-oxo-5,6-dehydrosuberyl-CoA semialdehyde dehydrogenase: paaZ (AS4_34760).
(5) 3-Oxo-5,6-dehydrosuberyl-CoA semialdehyde <=> 3-Oxo-5,6-dehydrosuberyl-CoA. 3-Oxo-5,6-dehydrosuberyl-CoA semialdehyde + NADP+ + H2O <=> 3-Oxo-5,6-dehydrosuberyl-CoA + NADPH + H+ (R09820, EC 1.2.1.91). Catalysed by oxepin-CoA hydrolase / 3-oxo-5,6-dehydrosuberyl-CoA semialdehyde dehydrogenase: paaZ.
(6) 3-Oxo-5,6-dehydrosuberyl-CoA <=> 5-Carboxy-2-pentenoyl-CoA. 3-Oxo-5,6-dehydrosuberyl-CoA + CoA <=> 5-Carboxy-2-pentenoyl-CoA + Acetyl-CoA (R09839, EC 2.3.1.223). Catalysed by 2-(1,2-epoxy-1,2-dihydrophenyl)acetyl-CoA isomerase: paaG, AS4_21610.
(7) 5-Carboxy-2-pentenoyl-CoA <=> (3S)-3-Hydroxyadipyl-CoA. 5-Carboxy-2-pentenoyl-CoA + H2O <=> (3S)-3-Hydroxyadipyl-CoA (R06942, EC 4.2.1.17). Catalysed by enoyl-CoA hydratase: dcaE (AS4_15930), AS4_21910, paaF (AS4_34700); 3-hydroxyacyl-CoA dehydrogenase / enoyl-CoA hydratase / 3-hydroxybutyryl-CoA epimerase: fadJ (AS4_36740); 3-hydroxyacyl-CoA dehydrogenase / enoyl-CoA hydratase / 3-hydroxybutyryl-CoA epimerase / enoyl-CoA isomerase: fadB (AS4_02680).
(8) (3S)-3-Hydroxyadipyl-CoA <=> 3-Oxoadipyl-CoA. (3S)-3-Hydroxyadipyl-CoA + NAD+ <=> 3-Oxoadipyl-CoA + NADH + H+ (R06941, EC 1.1.1.157, 1.1.1.35). Catalysed by 3-hydroxybutyryl-CoA dehydrogenase: AS4_15350, dcaH (AS4_15910), paaH (AS4_34680); 3-hydroxyacyl-CoA dehydrogenase / enoyl-CoA hydratase / 3-hydroxybutyryl-CoA epimerase: fadJ; 3-hydroxyacyl-CoA dehydrogenase / enoyl-CoA hydratase / 3-hydroxybutyryl-CoA epimerase / enoyl-CoA isomerase: fadB.
(9) 3-Oxoadipyl-CoA <=> Succinyl-CoA. Succinyl-CoA + Acetyl-CoA <=> CoA + 3-Oxoadipyl-CoA (R00829, EC 2.3.1.16, 2.3.1.174). Catalysed by acetyl-CoA acyltransferase: fadA (AS4_02670); 3-oxoadipyl-CoA thiolase: pcaF (AS4_11820), catF (AS4_15510), catF (AS4_34670).

## Reaction sequence 10 (genes listed for only part of it)
(1) beta-D-Glucose 6-phosphate <=> D-Glucono-1,5-lactone 6-phosphate. Reaction R02736 or R10907. No gene is listed for this step.
(2) D-Glucono-1,5-lactone 6-phosphate <=> 6-Phospho-D-gluconate. Reaction R02035. No gene is listed for this step.
(3) 6-Phospho-D-gluconate <=> D-Ribulose 5-phosphate. Reaction R01528 or R10221. No gene is listed for this step.
(4) D-Ribulose 5-phosphate <=> D-Xylulose 5-phosphate. Reaction R01529 (rpe), as in step 4 of reaction sequence 3.
(5) From the product of step 3: D-Ribulose 5-phosphate <=> D-Ribose 5-phosphate. Reaction R01056 (rpiA), as in step 5 of reaction sequence 3.
(6) D-Ribose 5-phosphate + D-Xylulose 5-phosphate <=> Sedoheptulose 7-phosphate + D-Glyceraldehyde 3-phosphate. Reaction R01641 (tkt), as in step 3 of reaction sequence 3.
(7) Sedoheptulose 7-phosphate + D-Glyceraldehyde 3-phosphate <=> D-Erythrose 4-phosphate + D-Fructose 6-phosphate. Reaction R08575 (tal), as in step 2 of reaction sequence 3.
(8) D-Erythrose 4-phosphate + D-Xylulose 5-phosphate <=> D-Fructose 6-phosphate + D-Glyceraldehyde 3-phosphate. Reaction R01067 (tkt), as in step 1 of reaction sequence 3.
(9) D-Fructose 6-phosphate <=> alpha-D-Glucose 6-phosphate. alpha-D-Glucose 6-phosphate <=> D-Fructose 6-phosphate (R13199, EC 5.3.1.9). Catalysed by glucose-6-phosphate isomerase: pgi (AS4_42410).
(10) alpha-D-Glucose 6-phosphate <=> beta-D-Glucose 6-phosphate (R02739, EC 5.3.1.9). Catalysed by glucose-6-phosphate isomerase: pgi.

## Reaction sequence 11 (genes listed for only part of it)
(1) Glycine <=> L-Serine. 5,10-Methylenetetrahydrofolate + Glycine + H2O <=> Tetrahydrofolate + L-Serine (R00945, EC 2.1.2.1). Catalysed by glycine hydroxymethyltransferase: glyA (AS4_13000).
(2) L-Serine <=> Hydroxypyruvate. Reaction R00588. No gene is listed for this step.
(3) Hydroxypyruvate <=> D-Glycerate. D-Glycerate + NAD+ <=> Hydroxypyruvate + NADH + H+ (R01388, EC 1.1.1.29, 1.1.1.81). Catalysed by glycerate dehydrogenase: hprA (AS4_03860); glyoxylate/hydroxypyruvate/2-ketogluconate reductase: AS4_18820.
(4) D-Glycerate <=> 2-Phospho-D-glycerate. D-Glycerate + ATP <=> 2-Phospho-D-glycerate + ADP (R08572, EC 2.7.1.165). Catalysed by glycerate 2-kinase: glxK (AS4_04820).
(5) 2-Phospho-D-glycerate <=> Phosphoenolpyruvate. 2-Phospho-D-glycerate <=> Phosphoenolpyruvate + H2O (R00658, EC 4.2.1.11). Catalysed by enolase 1/2/3: eno (AS4_23520).
(6) Phosphoenolpyruvate <=> Oxaloacetate. Reaction R00345 (ppc), as in step 3 of reaction sequence 8.
(7) Oxaloacetate <=> (S)-Malate. Reaction R00342 (mdh), as in step 8 of reaction sequence 2.
(8) (S)-Malate <=> L-Malyl-CoA. Reaction R01256. No gene is listed for this step.
(9) L-Malyl-CoA <=> Glyoxylate. Reaction R00473. No gene is listed for this step.
(10) Glyoxylate <=> Glycine. Reaction R00588. No gene is listed for this step.

## Reaction sequence 12 (genes listed for only part of it)
(1) p-Xylene <=> 4-Methylbenzyl alcohol. Reaction R05288. No gene is listed for this step.
(2) 4-Methylbenzyl alcohol <=> p-Tolualdehyde. 4-Methylbenzyl alcohol + NAD+ <=> p-Tolualdehyde + NADH + H+ (R05282, EC 1.1.1.90). Catalysed by aryl-alcohol dehydrogenase: areB (AS4_15690), AS4_21670.
(3) p-Tolualdehyde <=> Toluate. p-Tolualdehyde + NADP+ + H2O <=> Toluate + NADPH + H+ (R05289, EC 1.2.1.28). Catalysed by benzaldehyde dehydrogenase (NAD): areC (AS4_15680).
(4) New starting compound: o-Xylene <=> 2-Methylbenzyl alcohol. Reaction R05442. No gene is listed for this step.
(5) 2-Methylbenzyl alcohol <=> 2-Methylbenzaldehyde. 2-Methylbenzyl alcohol + NAD+ <=> 2-Methylbenzaldehyde + NADH + H+ (R05348, EC 1.1.1.90). Catalysed by aryl-alcohol dehydrogenase: areB, AS4_21670.
(6) 2-Methylbenzaldehyde <=> o-Toluate. 2-Methylbenzaldehyde + NADP+ + H2O <=> o-Toluate + NADPH + H+ (R05663, EC 1.2.1.28). Catalysed by benzaldehyde dehydrogenase (NAD): areC.
(7) New starting compound: m-Xylene <=> 3-Methylbenzyl alcohol. Reaction R05443. No gene is listed for this step.
(8) 3-Methylbenzyl alcohol <=> 3-Methylbenzaldehyde. 3-Methylbenzyl alcohol + NAD+ <=> 3-Methylbenzaldehyde + NADH + H+ (R05347, EC 1.1.1.90). Catalysed by aryl-alcohol dehydrogenase: areB, AS4_21670.
(9) 3-Methylbenzaldehyde <=> m-Methylbenzoate. 3-Methylbenzaldehyde + NADP+ + H2O <=> m-Methylbenzoate + NADPH + H+ (R05664, EC 1.2.1.28). Catalysed by benzaldehyde dehydrogenase (NAD): areC.

## Reaction sequence 13 (genes listed for only part of it)
(1) Nicotinate <=> 6-Hydroxynicotinate. Reaction R09473. No gene is listed for this step.
(2) 6-Hydroxynicotinate <=> 2,5-Dihydroxypyridine. 6-Hydroxynicotinate + NADH + Oxygen + H+ <=> 2,5-Dihydroxypyridine + NAD+ + CO2 + H2O (R08764, EC 1.14.13.114). Catalysed by 6-hydroxynicotinate 3-monooxygenase: AS4_40070.
(3) 2,5-Dihydroxypyridine <=> N-Formylmaleamic acid. 2,5-Dihydroxypyridine + Oxygen <=> N-Formylmaleamic acid (R09125, EC 1.13.11.9). Catalysed by 2,5-dihydroxypyridine 5,6-dioxygenase: AS4_40080.
(4) N-Formylmaleamic acid <=> Maleamate. N-Formylmaleamic acid + H2O <=> Maleamate + Formate (R09126, EC 3.5.1.106). Catalysed by N-formylmaleamate deformylase: AS4_40060.
(5) Maleamate <=> Maleic acid. Maleic acid + Ammonia <=> Maleamate + H2O (R03540, EC 3.5.1.107). Catalysed by maleamate amidohydrolase: AS4_40040.
(6) Maleic acid <=> Fumarate (R01087, EC 5.2.1.1). Catalysed by maleate isomerase: AS4_40050.

## Reaction sequence 14 (genes listed for only part of it)
(1) L-Aspartate <=> 4-Phospho-L-aspartate. ATP + L-Aspartate <=> ADP + 4-Phospho-L-aspartate (R00480, EC 2.7.2.4). Catalysed by aspartate kinase: lysC (AS4_18030).
(2) 4-Phospho-L-aspartate <=> L-Aspartate 4-semialdehyde. L-Aspartate 4-semialdehyde + Orthophosphate + NADP+ <=> 4-Phospho-L-aspartate + NADPH + H+ (R02291, EC 1.2.1.11). Catalysed by aspartate-semialdehyde dehydrogenase: asd (AS4_04570).
(3) L-Aspartate 4-semialdehyde <=> L-2,4-Diaminobutanoate. L-Glutamate + L-Aspartate 4-semialdehyde <=> 2-Oxoglutarate + L-2,4-Diaminobutanoate (R06977, EC 2.6.1.76). Catalysed by diaminobutyrate-2-oxoglutarate transaminase: dat (AS4_14370).
(4) L-2,4-Diaminobutanoate <=> N(gamma)-Acetyldiaminobutyrate. Reaction R06978. No gene is listed for this step.
(5) N(gamma)-Acetyldiaminobutyrate <=> Ectoine. Reaction R06979. No gene is listed for this step.

## Reaction sequence 15 (genes listed for only part of it)
(1) Sulfate <=> Adenylyl sulfate. ATP + Sulfate <=> Diphosphate + Adenylyl sulfate (R00529, EC 2.7.7.4). Catalysed by sulfate adenylyltransferase subunit 1: cysN (AS4_08820); sulfate adenylyltransferase subunit 2: cysD (AS4_08810).
(2) Adenylyl sulfate <=> 3'-Phosphoadenylyl sulfate. Reaction R00509. No gene is listed for this step.
(3) 3'-Phosphoadenylyl sulfate <=> Sulfite. Thioredoxin + 3'-Phosphoadenylyl sulfate <=> Thioredoxin disulfide + Sulfite + Adenosine 3',5'-bisphosphate (R02021, EC 1.8.4.8). Catalysed by phosphoadenosine phosphosulfate reductase: cysH (AS4_32770).
(4) Sulfite <=> Hydrogen sulfide. Hydrogen sulfide + 3 NADP+ + 3 H2O <=> Sulfite + 3 NADPH + 3 H+ (R00858, EC 1.8.1.2). Catalysed by sulfite reductase (NADPH) flavoprotein alpha-component: AS4_24170, AS4_36070; sulfite reductase (NADPH) hemoprotein beta-component: cysI (AS4_37620).

## Reaction sequence 16
(1) Nitrate <=> Nitrite. Nitrite + Acceptor + H2O <=> Nitrate + Reduced acceptor (R00798, EC 1.7.99.-). Catalysed by assimilatory nitrate reductase catalytic subunit: nasA (AS4_11730).
(2) Nitrite <=> Ammonia. Ammonia + 3 NAD+ + 2 H2O <=> Nitrite + 3 NADH + 3 H+ (R00787, EC 1.7.1.15, 1.7.1.4). Catalysed by nitrite reductase (NADH) large subunit: nasD (AS4_11710); nitrite reductase [NAD(P)H] large subunit: AS4_11720. Alternatively: Ammonia + 3 NADP+ + 2 H2O <=> Nitrite + 3 NADPH + 3 H+ (R00789, EC 1.7.1.4). Catalysed by nitrite reductase [NAD(P)H] large subunit: AS4_11720.

## Reaction sequence 17 (genes listed for only part of it)
(1) S,S-Dimethyl-beta-propiothetin <=> Dimethyl sulfide + 3-Hydroxypropanoate. Reaction R13452. No gene is listed for this step.
(2) 3-Hydroxypropanoate <=> 3-Oxopropanoate (R13457). Catalysed by 3-hydroxypropionate dehydrogenase: AS4_30120.
(3) 3-Oxopropanoate <=> Acetyl-CoA. 3-Oxopropanoate + CoA + NAD+ <=> Acetyl-CoA + CO2 + NADH + H+ (R00705, EC 1.2.1.18, 1.2.1.27). Catalysed by malonate-semialdehyde dehydrogenase (acetylating) / methylmalonate-semialdehyde dehydrogenase: mmsA (AS4_07960), mmsA (AS4_11540), mmsA (AS4_21950), mmsA (AS4_30130). Alternatively: 3-Oxopropanoate + CoA + NADP+ <=> Acetyl-CoA + CO2 + NADPH + H+ (R00706, EC 1.2.1.18). Catalysed by malonate-semialdehyde dehydrogenase (acetylating) / methylmalonate-semialdehyde dehydrogenase: mmsA.

## Reaction sequence 18 (genes listed for only part of it)
(1) Toluene <=> Benzyl alcohol. Reaction R02550. No gene is listed for this step.
(2) Benzyl alcohol <=> Benzaldehyde. Benzyl alcohol + NAD+ <=> Benzaldehyde + NADH + H+ (R01763, EC 1.1.1.90). Catalysed by aryl-alcohol dehydrogenase: areB, AS4_21670.

This pathway is Microbial metabolism in diverse environments - Acinetobacter guillouiae.
KEGG pathway agu01120
Class: Pathway map
